Nitrogen cycle - Legionella pneumophila 2300/99 Alcoy (serogroup 1)
KEGG pathway lpa01310
Organism: Legionella pneumophila 2300/99 Alcoy (serogroup 1) (Prokaryotes > Bacteria > other Gammaproteobacteria > Legionella)
The steps and any description are KEGG's general ones. This genome's genes are matched to them by orthology.
Class: Pathway map

[Reactions]
- Nitric oxide => Nitrous oxide. 2 Nitric oxide + 2 Ferrocytochrome c + 2 H+ <=> Nitrous oxide + 2 Ferricytochrome c + H2O (R00294, EC 1.7.2.5). Catalysed by nitric oxide reductase subunit B: norB (lpa_03215).
